Lactobacillus paracasei subsp. paracasei Lpp22 (Tjmoutinho/Lactobacillus): Drug metabolism - cytochrome P450
Organism: Lacticaseibacillus paracasei subsp. paracasei Lpp22
3 reactions and 2 genes.
The model file names no subsystems; reactions are grouped by the subsystem or pathway that their identifiers have in BiGG, VMH, KEGG or MetaCyc, so a group may be only a fragment of its pathway.

1. 4-hydroxy-5-phenyltetrahydro-1,3-oxazin-2-one:NAD+ oxidoreductase (rxn11838_c), EC 1.1.1.1
   NAD + 4-Hydroxy-5-phenyltetrahydro-1,3-oxazin-2-one <-> NADH + H+ + 5-Phenyl-1,3-oxazinane-2,4-dione  (cytosol)
   Genes: 1256221_._3_._peg_._2051 or 1256221_._3_._peg_._2309

2. alcophosphamide:NAD+ oxidoreductase (rxn11809_c), EC 1.1.1.1
   NADH + H+ + Aldophosphamide <-> NAD + Alcophosphamide  (cytosol)
   Genes: 1256221_._3_._peg_._2051 or 1256221_._3_._peg_._2309

3. 2-phenyl-1,3-propanediol monocarbamate:NAD+ oxidoreductase (rxn11834_c), EC 1.1.1.1
   NAD + 2-Phenyl-1,3-propanediol monocarbamate <-> NADH + H+ + 3-Carbamoyl-2-phenylpropionaldehyde  (cytosol)
   Genes: 1256221_._3_._peg_._2051 or 1256221_._3_._peg_._2309